One subsystem of CFT073 (PaulineGHG/aucomana), a genome-scale metabolic model of an organism or community that the file does not name: 3 reactions and 6 genes.

- D-sorbitol + NAD+ <-> keto-D-fructose + NADH + H+ in the cytosol. D-sorbitol 2-dehydrogenase, encoded by (c3067) or (c2178) or (c2181).
- keto-D-fructose -> β-D-fructofuranose in the cytosol. RXN-14515, no gene assigned.
- β-D-fructofuranose + ATP -> H+ + β-D-fructofuranose 6-phosphate + ADP in the cytosol. ATP:D-fructose 6-phosphotransferase, encoded by (c0503) or (c4014 and c4021) or (c4014) or (c4021).

Genes: c0503, c4014, c4021, c3067, c2178, c2181

Subsystem: D-sorbitol degradation I